Acinetobacter baumannii AYE_GCF_000069245.1.seed (wupeng1998/PEAR): Tyrosine metabolism
Organism: Acinetobacter baumannii AYE
3 reactions and 4 genes.
The model file names no subsystems; reactions are grouped by the subsystem or pathway that their identifiers have in BiGG, VMH, KEGG or MetaCyc, so a group may be only a fragment of its pathway.

1. 5-Carboxymethyl-2-hydroxymuconate delta2,delta4-2-oxo,delta3-isomerase, EC 5.3.3.10
   5-Carboxymethyl-2-hydroxymuconate <=> 5-Carboxy-2-oxohept-3-enedioate  (cytosol)
   Genes: FQU82_RS12255

2. Tyramine:oxygen oxidoreductase(deaminating)(flavin-containing), EC 1.4.3.21, 1.4.3.4, 1.4.3.6
   H2O + O2 + Tyramine => NH3 + H2O2 + 4-Hydroxyphenylacetaldehyde  (cytosol)
   Genes: WP_001990995.1

3. 4-fumarylacetoacetate fumarylhydrolase, EC 3.7.1.2
   H+ + Fumarate + Acetoacetate <=> H2O + Fumarylacetoacetate  (cytosol)
   Genes: WP_000857682.1 or WP_000435854.1

Genes: FQU82_RS12255, WP_001990995.1, WP_000857682.1, WP_000435854.1